Peptidoglycan biosynthesis in Lactobacillus taiwanensis
Subsystem of Lactobacillus taiwanensis strain 111u (Tjmoutinho/Lactobacillus), a genome-scale metabolic model of Lactobacillus taiwanensis. It holds 7 reactions and 4 genes.
The model file names no subsystems; reactions are grouped by the subsystem or pathway that their identifiers have in BiGG, VMH, KEGG or MetaCyc, so a group may be only a fragment of its pathway.

1. UDP-N-acetylmuramoyl-L-alanyl-D-glutamate:L-lysine gamma-ligase (ADP-forming), EC 6.3.2.7
   ATP + L-Lysine + UDP-N-acetylmuramoyl-L-alanyl-D-glutamate ⇌ ADP + Phosphate + H+ + UDP-N-acetylmuramoyl-L-alanyl-D-glutamyl-L-lysine  (cytosol)
   Genes: 508451_._15_._peg_._1687

2. Undecaprenyl-diphosphate phosphohydrolase, EC 3.6.1.27
   H2O + Bactoprenyl diphosphate → Phosphate + 2 H+ + Undecaprenylphosphate  (cytosol)

3. UDPMurAc(oyl-L-Ala-D-gamma-Glu-L-Lys-D-Ala-D-Ala):undecaprenyl-phosphate phospho-N-acetylmuramoyl-pentapeptide-transferase, EC 2.7.8.13
   Undecaprenylphosphate + UDPMurAc(oyl-L-Ala-D-gamma-Glu-L-Lys-D-Ala-D-Ala) ⇌ UMP + MurAc(oyl-L-Ala-D-gamma-Glu-L-Lys-D-Ala-D-Ala)-diphospho- undecaprenol  (cytosol)
   Genes: 508451_._15_._peg_._118

4. UDP-N-acetylmuramoyl-L-alanyl-gamma-D-glutamyl-meso-2,6-diaminopimeloyl-D-alanyl-D-alanine:undecaprenyl-phosphate phospho-N-acetylmuramoyl-pentapeptide-transferase, EC 2.7.8.13
   Undecaprenylphosphate + UDP-N-acetylmuramoyl-L-alanyl-D-glutamyl-6-carboxy-L-lysyl-D-alanyl- D-alanine ⇌ UMP + Undecaprenyl-diphospho-N-acetylmuramoyl-L-alanyl-D-glutamyl-meso-2-6-diaminopimeloyl-D-alanyl-D-alanine  (cytosol)
   Genes: 508451_._15_._peg_._118

5. UDP-N-acetyl-D-glucosamine:undecaprenyl-diphospho-N-acetylmuramoyl-L-alanyl-gamma-D-glutamyl-meso-2,6-diaminopimeloyl-D-alanyl-D-alanine 4-beta-N-acetylglucosaminlytransferase, EC 2.4.1.227
   UDP-N-acetylglucosamine + Undecaprenyl-diphospho-N-acetylmuramoyl-L-alanyl-D-glutamyl-meso-2-6-diaminopimeloyl-D-alanyl-D-alanine ⇌ UDP + Undecaprenyl-diphospho-N-acetylmuramoyl--N-acetylglucosamine-L-ala-D-glu-meso-2-6-diaminopimeloyl-D-ala-D-ala  (cytosol)
   Genes: 508451_._15_._peg_._120

6. UDP-N-acetyl-D-glucosamine:N-acetyl-alpha-D-muramyl(oyl-L-Ala-gamma-D-Glu-L-Lys-D-Ala-D-Ala)-diphosphoundecaprenol 4-beta-N-acetylglucosaminlytransferase, EC 2.4.1.227
   UDP-N-acetylglucosamine + MurAc(oyl-L-Ala-D-gamma-Glu-L-Lys-D-Ala-D-Ala)-diphospho- undecaprenol ⇌ UDP + Undecaprenyl-diphospho-N-acetylmuramoyl-(N-acetylglucosamine)-L-alanyl-gamma-D-glutamyl-L-lysyl-D-alanyl-D-alanine  (cytosol)
   Genes: 508451_._15_._peg_._120

7. Undecaprenyl-diphospho-N-acetylmuramoyl-(N-acetylglucosamine)-L-alanyl-gamma-D-glutamyl-L-lysyl-D-alanyl-D-alanine:ammonia ligase (ADP-forming), EC 6.3.5.-
   ATP + NH3 + Undecaprenyl-diphospho-N-acetylmuramoyl-(N-acetylglucosamine)-L-alanyl-gamma-D-glutamyl-L-lysyl-D-alanyl-D-alanine → ADP + Phosphate + H+ + Undecaprenyl-diphospho-N-acetylmuramoyl-(N-acetylglucosamine)-L-alanyl-D-isoglutaminyl-L-lysyl-D-alanyl-D-alanine  (cytosol)
   Genes: 508451_._15_._peg_._1681

Genes: 508451_._15_._peg_._120, 508451_._15_._peg_._118, 508451_._15_._peg_._1687, 508451_._15_._peg_._1681